One subsystem of 28189.7 (emmamglass/PATHGENN), a genome-scale metabolic model of Capnocytophaga cynodegmi: 17 reactions and 20 genes.
The model file names no subsystems; reactions are grouped by the subsystem or pathway that their identifiers have in BiGG, VMH, KEGG or MetaCyc, so a group may be only a fragment of its pathway.
Identifiers like ccyn:CGC48_04970 are KEGG genes, often of other species, which seem to stand in for this genome's matching genes.

- L-Glutamate1-semialdehyde ⇌ 5-Aminolevulinate in the cytosol. (S)-4-Amino-5-oxopentanoate 4,5-aminomutase (EC 5.4.3.8), encoded by ccyn:CGC48_04970.
- 2 5-Aminolevulinate → 2 H2O + H+ + Porphobilinogen in the cytosol. 5-Aminolevulinate hydro-lyase(adding 5-aminolevulinate and (EC 4.2.1.24), encoded by ccyn:CGC48_04360.
- 4 Porphobilinogen + H2O → Hydroxymethylbilane + 4 NH3 in the cytosol. (4-[2-carboxyethyl]-3-[carboxymethyl]pyrrol-2-yl)methyltransferase (hydrolysing) (EC 2.5.1.61, 4.3.1.8), encoded by ccyn:CGC48_09605.
- Hydroxymethylbilane ⇌ UroporphyrinogenIII + H2O in the cytosol. Hydroxymethylbilane hydro-lyase(cyclizing) (EC 4.2.1.75), encoded by ccyn:CGC48_08770 or ccyn:CGC48_08260.
- 4 H+ + UroporphyrinogenIII → 4 CO2 + CoproporphyrinogenIII in the cytosol. Uroporphyrinogen Iii Decarboxylase (EC 4.1.1.37), encoded by ccyn:CGC48_03080.
- CoproporphyrinogenIII + 2 S-Adenosyl-L-methionine ⇌ 2 CO2 + 2 L-Methionine + ProtoporphyrinogenIX + 2 5'-Deoxyadenosine in the cytosol. Coproporphyrinogen-Iii:S-Adenosyl-L-Methionine Oxidoreductase(Decarboxylating) (EC 1.3.98.3, 1.3.99.22), encoded by ccyn:CGC48_02985 or ccyn:CGC48_11115.
- ProtoporphyrinogenIX + 3 mql7 ⇌ 3 Menaquinol + Protoporphyrin in the cytosol. protoporphyrinogen IX:menaquinone oxidoreductase (EC 1.3.5.3), encoded by ccyn:CGC48_04675.
- Mg + Protoporphyrin + H2O + ATP ⇌ Mg-protoporphyrin IX + ADP + Phosphate + 3 H+ in the cytosol. Magnesium-protoporphyrin IX chelatase (EC 6.6.1.1), encoded by paut:Pdca_14000 or tjr:TherJR_0222 or mka:MK0192.
- Fe2+ + Protoporphyrin ⇌ Heme + 2 H+ in the cytosol. FCLT (EC 4.99.1.1), encoded by ccyn:CGC48_04680.
- Co2+ + Sirohydrochlorin ⇌ Cobalt-precorrin 2 + 2 H+ in the cytosol. Anaerobic Cobalt Chelatase (EC 4.99.1.3), encoded by kal:KALB_1452.
- Cobalt-precorrin 5B + S-Adenosyl-L-methionine ⇌ Cobalt-precorrin 6 + S-Adenosyl-homocysteine + H+ in the cytosol. S-Adenosyl-L-Methionine:Cobalt-Precorrin-5B (C1)-Methyltransferase (EC 2.1.1.195), encoded by fpa:FPR_29210 or pth:PTH_0951.
- Precorrin 3B + S-Adenosyl-L-methionine ⇌ Precorrin 4 + S-Adenosyl-homocysteine + 2 H+ in the cytosol. S-Adenosyl-L-methionine:precorrin-3B C17-methyltransferase (EC 2.1.1.131), encoded by fgo:C4N16_00305.
- Cobalt-precorrin 3 + S-Adenosyl-L-methionine ⇌ Cobalt-precorrin 4 + S-Adenosyl-homocysteine + H+ in the cytosol. precorrin-3B C17-methyltransferase (EC 2.1.1.131), encoded by fgo:C4N16_00305.
- Hydrogenobyrinate diamide + H2O + ATP + Co2+ ⇌ Cob(II)yrinate diamide + ADP + Phosphate + 5 H+ in the cytosol. Hydrogenobyrinic-Acid-A,C-Diamide:Cobalt Cobalt-Ligase (Adp-Forming) (EC 6.6.1.2), encoded by csto:CGC58_04975.
- O2 + 4 H+ + 4 Fe2+ ⇌ 4 fe3 + 2 H2O in the cytosol. Ferroxidase, Iron Ii:Oxygen Oxidoreductase (EC 1.16.3.1), encoded by mkc:kam1_567.
- Dimethylbenzimidazole + Nicotinate ribonucleotide ⇌ alpha-Ribazole 5'-phosphate + H+ + Niacin in the cytosol. CobT (EC 2.4.2.21), encoded by bpsa:BBU_1201.
- UroporphyrinogenI + 4 H+ → CoproporphyrinogenI + 4 CO2 in the cytosol. RXN-10642 (EC 4.1.1.37), encoded by ccyn:CGC48_03080.

Genes: paut:Pdca_14000, tjr:TherJR_0222, mka:MK0192, ccyn:CGC48_04970, ccyn:CGC48_09605, ccyn:CGC48_04680, kal:KALB_1452, fpa:FPR_29210, pth:PTH_0951, csto:CGC58_04975, ccyn:CGC48_04675, mkc:kam1_567, ccyn:CGC48_04360, fgo:C4N16_00305, ccyn:CGC48_02985, ccyn:CGC48_11115, ccyn:CGC48_08770, ccyn:CGC48_08260, bpsa:BBU_1201, ccyn:CGC48_03080

Subsystem: Porphyrin and chlorophyll metabolism